Tyrosine metabolism in Saccharomyces cerevisiae S288C
Subsystem of Model Exported from COBRA Toolbox (hongzhonglu/yeast_GEM_multi_omics_analysis), a genome-scale metabolic model of Saccharomyces cerevisiae S288C. It holds 10 reactions and 7 genes.

1. aldehyde dehydrogenase (tryptophol, NAD)
   H+ + indol-3-ylacetaldehyde + NADH => NAD + tryptophol  (cytoplasm)
   Genes: ADH5 [YBR145W] or SFA1 [YDL168W] or ADH1 [YOL086C]

2. aldehyde dehydrogenase (tryptophol, NAD)
   H+ + indol-3-ylacetaldehyde + NADH => NAD + tryptophol  (cytoplasm)
   Genes: ADH4 [YGL256W] or ADH3 [YMR083W]

3. formaldehyde dehydrogenase
   formaldehyde + glutathione + NAD => H+ + NADH + S-formylglutathione  (cytoplasm)
   Genes: SFA1 [YDL168W]

4. tyrosine transaminase
   3-(4-hydroxyphenyl)pyruvate + L-glutamate <=> 2-oxoglutarate + L-tyrosine  (cytoplasm)
   Genes: ARO8 [YGL202W]

5. tyrosine transaminase
   3-(4-hydroxyphenyl)pyruvate + L-glutamate => 2-oxoglutarate + L-tyrosine  (cytoplasm)
   Genes: AAT2 [YLR027C]

6. acid phosphatase / phosphotransferase
   H2O + O(4)-phospho-L-tyrosine => L-tyrosine + phosphate  (cytoplasm)

7. 4-Hydroxyphenylpyruvate:oxygen oxidoreductase (hydroxylating,decarboxylating)
   3-(4-hydroxyphenyl)pyruvate + oxygen => CO2 + homogentisate  (cytoplasm)

8. Homogentisate:oxygen 1,2-oxidoreductase (decyclizing)
   oxygen + homogentisate => H+ + 4-maleylacetoacetate  (cytoplasm)

9. 4-Maleylacetoacetate cis-trans-isomerase
   4-maleylacetoacetate => 4-fumarylacetoacetate  (cytoplasm)

10. 4-fumarylacetoacetate fumarylhydrolase
   H2O + 4-fumarylacetoacetate => fumarate + H+ + acetoacetate  (cytoplasm)